One subsystem of Path2Models BMID000000142010, a genome-scale metabolic model of Rhizobium etli (strain CIAT 652): 26 reactions and 42 genes.
The model assigns no subsystems; reactions are grouped by the KEGG pathway of their KEGG reaction, so a group may be only a fragment of its pathway. Arrows are two-way because the pipeline did not curate directions.

reaction | equation | compartment | EC | gene rule | PMID
Acetyl-CoA:acetyl-CoA C-acetyltransferase | CoA + acetoacetyl-CoA(4-) <-> 2 acetyl-CoA(4-) | intracellular | 2.3.1.16, 2.3.1.9 | RHECIAT_CH0000631 or RHECIAT_CH0004306 or RHECIAT_PC0000019 | -
malonyl-CoA carboxy-lyase (acetyl-CoA-forming) | H(+) + malonyl-CoA(5-) <-> CO(2) + acetyl-CoA(4-) | intracellular | 4.1.1.9 | RHECIAT_CH0001013 | -
3-Oxopropanoate:NAD+ oxidoreductase (decarboxylating, CoA-acetylating) | CoA + 3-oxopropanoate + NAD(+) <-> NADH(2-) + CO(2) + acetyl-CoA(4-) | intracellular | 1.2.1.-, 1.2.1.18, 1.2.1.27 | RHECIAT_CH0000813 or MetaCyc_GH4T_812_MONOMER | -
3-Oxopropanoate:NADP+ oxidoreductase (decarboxylating, CoA-acetylating) | CO(2) + acetyl-CoA(4-) + NADPH <-> CoA + 3-oxopropanoate + NADP(+) | intracellular | 1.2.1.-, 1.2.1.18 | RHECIAT_CH0000813 | -
L-Alanine:3-oxopropanoate aminotransferase | 3-oxopropanoate + L-alanine zwitterion <-> beta-alanine zwitterion + pyruvate | intracellular | 2.6.1.18 | RHECIAT_CH0003248 or RHECIAT_PC0000657 or RHECIAT_CH0000097 or MetaCyc_GH4T_5075_MONOMER or MetaCyc_GH4T_3247_MONOMER | -
beta-alanine:2-oxoglutarate aminotransferase | 3-oxopropanoate + L-glutamate <-> beta-alanine zwitterion + 2-oxoglutarate | intracellular | 2.6.1.19, 2.6.1.55 | RHECIAT_CH0000097 or RHECIAT_CH0003248 or RHECIAT_PC0000657 or MetaCyc_GH4T_97_MONOMER | -
(2S,3R)-3-hydroxybutane-1,2,3-tricarboxylate pyruvate-lyase (succinate-forming) | pyruvate + succinate(2-) <-> (2S,3R)-3-hydroxybutane-1,2,3-tricarboxylate | intracellular | 4.1.3.30 | MetaCyc_GH4T_467_MONOMER | -
3-oxopropanoate:NADP+ oxidoreductase (CoA-malonylating) | H(+) + malonyl-CoA(5-) + NADPH <-> CoA + 3-oxopropanoate + NADP(+) | intracellular | 1.2.1.-, 1.2.1.18, 1.2.1.75 | RHECIAT_CH0000813 | -
3-hydroxypropanoate:NAD+ oxidoreductase | H(+) + NADH(2-) + 3-oxopropanoate <-> NAD(+) + 3-hydroxypropanoate | intracellular | 1.1.1.59 | MetaCyc_GH4T_6014_MONOMER | -
R03158 | H(+) + CoA + 3-hydroxypropanoate <-> 3-hydroxypropanoyl-CoA(4-) + H2O | intracellular | 3.1.2.4 | - | -
3-Hydroxypropionyl-CoA hydro-lyase | H2O + acryloyl-CoA(4-) <-> 3-hydroxypropanoyl-CoA(4-) | intracellular | 4.2.1.116, 4.2.1.17 | RHECIAT_CH0000394 or RHECIAT_CH0000632 or RHECIAT_CH0000644 | -
(S)-Methylmalonate semialdehyde:NAD+ oxidoreductase (CoA-propanoylating) | CoA + NAD(+) + (S)-methylmalonate semialdehyde <-> NADH(2-) + CO(2) + propionyl-CoA(4-) | intracellular | 1.2.1.27 | RHECIAT_CH0000813 | -
3-Oxopropanoate:NAD+ oxidoreductase (decarboxylating, CoA-acetylating) | H(+) + NADH(2-) + (R)-methylmalonyl-CoA(5-) <-> CoA + NAD(+) + (S)-methylmalonate semialdehyde | intracellular | 1.2.1.18 | RHECIAT_CH0000813 | -
Propane-1,3-diol:NAD+ 1-oxidoreductase | H(+) + NADH(2-) + propanal <-> propan-1-ol + NAD(+) | intracellular | 1.1.1.1, 1.1.1.202 | MetaCyc_GH4T_5445_MONOMER or MetaCyc_GH4T_4721_MONOMER or MetaCyc_GH4T_5002_MONOMER or MetaCyc_GH4T_2312_MONOMER or MetaCyc_GH4T_2336_MONOMER or MetaCyc_GH4T_3035_MONOMER | -
Propanoyl-CoA:carbon-dioxide ligase (ADP-forming) | H(+) + (S)-methylmalonyl-CoA(5-) + ADP + phosphate <-> ATP + bicarbonate + propionyl-CoA(4-) | intracellular | 6.4.1.3 | RHECIAT_CH0002336 or RHECIAT_CH0002341 | -
Acetyl-CoA:carbon-dioxide ligase (ADP-forming) | H(+) + malonyl-CoA(5-) + ADP + phosphate <-> acetyl-CoA(4-) + ATP + bicarbonate | intracellular | 6.4.1.2 | RHECIAT_CH0000024 or RHECIAT_CH0001955 or RHECIAT_CH0001956 or RHECIAT_CH0004099 or RHECIAT_CH0003763 | -
Propionyladenylate:CoA propionyltransferase | H(+) + AMP + propionyl-CoA(4-) <-> CoA + propanoyl-AMP(1-) | intracellular | 6.2.1.1, 6.2.1.17 | RHECIAT_CH0004407 or RHECIAT_CH0004042 or RHECIAT_CH0004404 | -
ATP:propanoate adenylyltransferase | H(+) + ATP + propionate <-> diphosphate(3-) + propanoyl-AMP(1-) | intracellular | 2.8.3.1, 6.2.1.1, 6.2.1.17 | RHECIAT_CH0004407 or RHECIAT_CH0004042 or RHECIAT_CH0004404 | -
Propanoyl-CoA:(acceptor) 2,3-oxidoreductase | Electron-transferring flavoprotein + propionyl-CoA(4-) <-> a reduced electron-transfer flavoprotein + acryloyl-CoA(4-) | intracellular | 1.3.8.7, 1.3.99.3 | RHECIAT_CH0004333 | -
glycerone-phosphate phosphate-lyase (methylglyoxal-forming) | methylglyoxal + phosphate <-> glycerone phosphate | intracellular | 4.2.3.3 | RHECIAT_CH0000217 or MetaCyc_GH4T_217_MONOMER | -
ATP:propanoate phosphotransferase | ATP + propionate <-> propanoyl phosphate + ADP | intracellular | 2.7.2.1, 2.7.2.15 | RHECIAT_CH0003678 | -
1-aminocyclopropane-1-carboxylate aminohydrolase (isomerizing) | NH4(+) + 2-oxobutanoate <-> 1-aminocyclopropanecarboxylic acid zwitterion + H2O | intracellular | 3.5.99.7 | MetaCyc_GH4T_5224_MONOMER | -
Succinate:CoA ligase (ADP-forming) | ADP + phosphate + succinyl-CoA(5-) <-> CoA + succinate(2-) + ATP | intracellular | 6.2.1.4, 6.2.1.5 | RHECIAT_CH0004171 or RHECIAT_CH0004173 | -
Succinate:CoA ligase (GDP-forming) | H(+) + CoA + succinate(2-) + GTP <-> GDP(2-) + phosphate + succinyl-CoA(5-) | intracellular | 6.2.1.4 | RHECIAT_CH0004171 or RHECIAT_CH0004173 | -
(R)-Methylmalonyl-CoA CoA-carbonylmutase | succinyl-CoA(5-) <-> (R)-methylmalonyl-CoA(5-) | intracellular | 5.4.99.2 | RHECIAT_PC0000163 | -
Methylmalonyl-CoA epimerase | (R)-methylmalonyl-CoA(5-) <-> (S)-methylmalonyl-CoA(5-) | intracellular | 5.1.99.1 | RHECIAT_CH0001693 | -

Subsystem: Propanoate metabolism